One subsystem of Path2Models BMID000000141983, a genome-scale metabolic model of Shewanella sp. (strain MR-7): 25 reactions and 31 genes.
The model assigns no subsystems; reactions are grouped by the KEGG pathway of their KEGG reaction, so a group may be only a fragment of its pathway. Arrows are two-way because the pipeline did not curate directions.

1. CDP-diacylglycerol:L-serine 3-phosphatidyltransferase, EC 2.7.8.8
   H(+) + CMP + 3-sn-phosphatidyl-L-serine ⇌ a CDP-diacylglycerol + L-serine  (intracellular)
   Genes: Shewmr7_2041 or Shewmr7_3070 or MetaCyc_GHW6_2141_MONOMER or MetaCyc_GHW6_3192_MONOMER

2. CTP:phosphatidate cytidyltransferase, EC 2.7.7.41
   H(+) + diphosphate(3-) + a CDP-diacylglycerol ⇌ H(+) + a 1,2-diacylglycerol-3-phosphate + CTP(3-)  (intracellular)
   Genes: Shewmr7_2703 or MetaCyc_GHW6_2819_MONOMER

3. acyl-CoA:1-acyl-sn-glycerol-3-phosphate 2-O-acyltransferase, EC 2.3.1.51
   a 1,2-diacylglycerol-3-phosphate + CoA ⇌ 1-acyl-sn-glycerol 3-phosphate + acyl-CoA  (intracellular)
   Genes: Shewmr7_3461 or MetaCyc_GHW6_3593_MONOMER

4. acyl-CoA:sn-glycerol-3-phosphate 1-O-acyltransferase, EC 2.3.1.15
   CoA + 1-acyl-sn-glycerol 3-phosphate ⇌ acyl-CoA + sn-glycerol 3-phosphate(2-)  (intracellular)
   Genes: Shewmr7_2469 or Shewmr7_2985 or Shewmr7_3861 or MetaCyc_GHW6_2581_MONOMER or MetaCyc_GHW6_4001_MONOMER

5. sn-Glycero-3-phosphoethanolamine glycerophosphohydrolase, EC 3.1.4.2, 3.1.4.46
   H2O + sn-glycero-3-phosphoethanolamine zwitterion ⇌ H(+) + ethanolamine + sn-glycerol 3-phosphate(2-)  (intracellular)
   Genes: Shewmr7_0643 or Shewmr7_3444

6. L-1-phosphatidylethanolamine:L-serine phosphatidyltransferase, EC 2.7.8.29
   ethanolamine + 3-sn-phosphatidyl-L-serine ⇌ sn-glycero-3-phosphoethanolamine zwitterion + L-serine  (intracellular)
   Genes: Shewmr7_3441

7. Phosphatidylethanolamine 2-acylhydrolase, EC 3.1.1.4
   H2O + sn-glycero-3-phosphoethanolamine zwitterion ⇌ H(+) + fatty acid anion + 1-acyl-sn-glycero-3-phosphoethanolamine  (intracellular)
   Genes: Shewmr7_0898

8. Phosphatidylcholine 1-acylhydrolase, EC 3.1.1.32
   H(+) + 2-acylglycerophosphocholine + fatty acid anion ⇌ H(+) + a 1,2-diacyl-sn-glycero-3-phosphocholine + H2O  (intracellular)
   Genes: Shewmr7_0898 or MetaCyc_GHW6_927_MONOMER

9. Phosphatidylcholine 2-acylhydrolase, EC 3.1.1.4
   H(+) + fatty acid anion + 1-acylglycerophosphocholine ⇌ H(+) + a 1,2-diacyl-sn-glycero-3-phosphocholine + H2O  (intracellular)
   Genes: Shewmr7_0898

10. Phosphatidylserine 1-acylhydrolase, EC 3.1.1.32
   H2O + 3-sn-phosphatidyl-L-serine ⇌ 2-acyl-sn-glycero-3-phosphoserine + fatty acid anion  (intracellular)
   Genes: Shewmr7_0898

11. Phosphatidylethanolamine 1-acylhydrolase, EC 3.1.1.32
   H2O + sn-glycero-3-phosphoethanolamine zwitterion ⇌ H(+) + fatty acid anion + 2-acyl-sn-glycero-3-phosphoethanolamine  (intracellular)
   Genes: Shewmr7_0898 or MetaCyc_GHW6_927_MONOMER

12. 1-Acyl-sn-glycero-3-phosphoethanolamine aldehydohydrolase, EC 3.1.1.5
   H2O + 1-acyl-sn-glycero-3-phosphoethanolamine ⇌ H(+) + sn-glycero-3-phosphoethanolamine zwitterion + fatty acid anion  (intracellular)
   Genes: Shewmr7_4006

13. L-2-Lysophosphatidylethanolamine aldehydohydrolase, EC 3.1.1.5
   H2O + 2-acyl-sn-glycero-3-phosphoethanolamine ⇌ sn-glycero-3-phosphoethanolamine zwitterion + fatty acid anion  (intracellular)
   Genes: Shewmr7_4006

14. R02744, EC 3.1.1.5
   H2O + 2-acylglycerophosphocholine ⇌ H(+) + L-alpha-glycerophosphocholine + fatty acid anion  (intracellular)
   Genes: Shewmr7_4006

15. 1-Acyl-sn-glycero-3-phosphocholine acylhydrolase, EC 3.1.1.4, 3.1.1.5
   H2O + 1-acylglycerophosphocholine ⇌ L-alpha-glycerophosphocholine + fatty acid anion  (intracellular)
   Genes: Shewmr7_4006

16. sn-Glycero-3-phosphocholine glycerophosphohydrolase, EC 3.1.4.2, 3.1.4.46
   H2O + L-alpha-glycerophosphocholine ⇌ H(+) + sn-glycerol 3-phosphate(2-) + choline  (intracellular)
   Genes: Shewmr7_0643 or Shewmr7_3444

17. sn-Glycerol-3-phosphate:NAD+ 2-oxidoreductase, EC 1.1.1.261, 1.1.1.8, 1.1.1.94
   H(+) + NADH(2-) + glycerone phosphate ⇌ sn-glycerol 3-phosphate(2-) + NAD(+)  (intracellular)
   Genes: Shewmr7_0046

18. sn-Glycerol-3-phosphate:NADP+ 2-oxidoreductase, EC 1.1.1.261, 1.1.1.94
   H(+) + NADPH + glycerone phosphate ⇌ NADP(+) + sn-glycerol 3-phosphate(2-)  (intracellular)
   Genes: Shewmr7_0046 or MetaCyc_GHW6_50_MONOMER

19. sn-Glycerol-3-phosphate:(acceptor) 2-oxidoreductase, EC 1.1.5.3, 1.1.99.5
   H(+) + sn-glycerol 3-phosphate(2-) + FAD ⇌ H(+) + FADH2 + glycerone phosphate  (intracellular)
   Genes: Shewmr7_3207

20. Phosphatidylglycerophosphate phosphohydrolase, EC 3.1.3.27
   H2O + 3-(3-sn-phosphatidyl)-sn-glycerol 1-phosphate ⇌ sn-glycerol 3-phosphate(2-) + phosphate  (intracellular)
   Genes: Shewmr7_1168 or Shewmr7_3657 or MetaCyc_GHW6_1209_MONOMER or MetaCyc_GHW6_3793_MONOMER

21. CDP-diacylglycerol:sn-glycerol-3-phosphate 3-phosphatidyltransferase, EC 2.7.8.5
   H(+) + CMP + 3-(3-sn-phosphatidyl)-sn-glycerol 1-phosphate ⇌ a CDP-diacylglycerol + sn-glycerol 3-phosphate(2-)  (intracellular)
   Genes: Shewmr7_1616 or MetaCyc_GHW6_1696_MONOMER

22. Phsophatidyl-L-serine carboxy-lyase, EC 4.1.1.65
   H(+) + 3-sn-phosphatidyl-L-serine ⇌ CO(2) + sn-glycero-3-phosphoethanolamine zwitterion  (intracellular)
   Genes: Shewmr7_3441 or MetaCyc_GHW6_3573_MONOMER

23. ATP:1,2-diacylglycerol 3-phosphotransferase, EC 2.7.1.107
   H(+) + a 1,2-diacylglycerol-3-phosphate + ADP ⇌ ATP + 1,2-diacyl-sn-glycerol  (intracellular)
   Genes: Shewmr7_2269 or MetaCyc_GHW6_2372_MONOMER

24. 1,2-diacyl-sn-glycerol 3-phosphate phosphohydrolase, EC 3.1.3.4, 3.1.3.81
   1,2-diacyl-sn-glycerol + phosphate ⇌ a 1,2-diacylglycerol-3-phosphate + H2O  (intracellular)
   Genes: Shewmr7_2269

25. CTP:1,2-diacyl-sn-glycerol 3-phosphotransferase, EC 2.7.1.174
   H(+) + a 1,2-diacylglycerol-3-phosphate + CDP ⇌ 1,2-diacyl-sn-glycerol + CTP(3-)  (intracellular)
   Genes: Shewmr7_2269

Subsystem: Glycerophospholipid metabolism